Pathway: Naphthalene degradation - Stenotrophomonas sp. MYb57
KEGG pathway stem00626
Organism: Stenotrophomonas sp. MYb57 (Prokaryotes > Bacteria > other Gammaproteobacteria > Stenotrophomonas)
The steps and any description are KEGG's general ones. This genome's genes are matched to them by orthology.
Class: Metabolism > Xenobiotics biodegradation and metabolism

Reactions
- 1-Hydroxymethylnaphthalene => 1-Naphthaldehyde. 1-Hydroxymethylnaphthalene + NAD+ <=> 1-Naphthaldehyde + NADH + H+ (R06917, EC 1.1.1.1). Catalysed by S-(hydroxymethyl)glutathione dehydrogenase / alcohol dehydrogenase: CLM74_17830; alcohol dehydrogenase, propanol-preferring: CLM74_00140.
- (2-Naphthyl)methanol => 2-Naphthaldehyde. (2-Naphthyl)methanol + NAD+ <=> 2-Naphthaldehyde + NADH + H+ (R06927, EC 1.1.1.1). Catalysed by S-(hydroxymethyl)glutathione dehydrogenase / alcohol dehydrogenase: CLM74_17830; alcohol dehydrogenase, propanol-preferring: CLM74_00140.
